Glycerophospholipid metabolism in Escherichia coli KTE228 (part 2 of 2)
Subsystem of AGORA2 Escherichia coli KTE228, a genome-scale metabolic model of Escherichia coli KTE228, version 2.01. It holds 204 reactions and 73 genes.

104. anteisoheptadecanoyl-phosphatidylserine decarboxylase, EC 4.1.1.65
   H+ + Phosphatidylserine (14-methyl-hexadecanoyl, anteiso-C17) => CO2 + Phosphatidylethanolamine (14-methyl-hexadecanoyl, anteiso-C17)  (cytosol)
   Genes: A17U_RS07390
   MetaNetX MNXR28690

105. isotetradecanoyl-glycerol-3-phosphate O-acyltransferase, EC 2.3.1.15
   Glycerol 3-phosphate + H+ + fa1coa,Iso-C14:0 CoA Isotetradecanoyl-CoA => 1-isotetradecanoyl-sn-glycerol 3-phosphate (12-methyl-tridecanoyl, iso-C14) + CoA  (cytosol)
   Genes: (WP_001272796.1 or A17U_RS07965) or (A17U_RS00595 and A17U_RS12945)
   MetaNetX MNXR28664

106. isotetradecanoyl-1-acylglycerol-3-phosphate O-acyltransferase, EC 2.3.1.51
   1-isotetradecanoyl-sn-glycerol 3-phosphate (12-methyl-tridecanoyl, iso-C14) + fa1coa,Iso-C14:0 CoA Isotetradecanoyl-CoA => CoA + H+ + 1,2-diisotetradecanoyl-sn-glycerol 3-phosphate (12-methyl-tridecanoyl, iso-C14)  (cytosol)
   Genes: WP_000965722.1 or A17U_RS13130 or WP_001309817.1
   MetaNetX MNXR28673

107. isotetradecanoyl-phosphatidate cytidylyltransferase, EC 2.7.7.41
   CTP + H+ + 1,2-diisotetradecanoyl-sn-glycerol 3-phosphate (12-methyl-tridecanoyl, iso-C14) => CDP-1,2-diisotetradecanoylglycerol (12-methyl-tridecanoyl, iso-C14) + Diphosphate  (cytosol)
   Genes: A17U_RS05210 or A17U_RS21865 or WP_000922446.1
   MetaNetX MNXR80503

108. isotetradecanoyl-CDPdiacylglycerolsn-glycerol-3-phosphate 3-phosphatidyltransferase, EC 2.7.8.5
   CDP-1,2-diisotetradecanoylglycerol (12-methyl-tridecanoyl, iso-C14) + Glycerol 3-phosphate => CMP + H+ + Phosphatidylglycerophosphate (12-methyltridecanoyl, iso-C14)  (cytosol)
   Genes: A17U_RS21870 or WP_001160187.1 or A17U_RS19215
   MetaNetX MNXR28718

109. isotetradecanoyl-Phosphatidylglycerophosphate phosphohydrolase, EC 3.1.3.27
   H2O + Phosphatidylglycerophosphate (12-methyltridecanoyl, iso-C14) => Phosphatidylglycerol (12-methyltridecanoyl, iso-C14) + phosphate  (cytosol)
   Genes: (WP_000154043.1 or A17U_RS04065) or (WP_001256552.1 or A17U_RS22220)
   MetaNetX MNXR28724

110. isotetradecanoyl-CDPdiacylglycerol-serine O-phosphatidyltransferase, EC 2.7.8.8
   CDP-1,2-diisotetradecanoylglycerol (12-methyl-tridecanoyl, iso-C14) + L-serine => CMP + H+ + Phosphatidylserine (12-methyl-tridecanoyl, iso-C14)  (cytosol)
   Genes: A17U_RS15705
   MetaNetX MNXR28685

111. isotetradecanoyl-phosphatidylserine decarboxylase, EC 4.1.1.65
   H+ + Phosphatidylserine (12-methyl-tridecanoyl, iso-C14) => CO2 + Phosphatidylethanolamine (12-methyl-tridecanoyl, iso-C14)  (cytosol)
   Genes: A17U_RS07390
   MetaNetX MNXR28691

112. isopentadecanoyl-glycerol-3-phosphate O-acyltransferase, EC 2.3.1.15
   Glycerol 3-phosphate + H+ + fa3coa,Iso-C15:0 CoA Isopentadecanoyl-CoA => 1-isopentadecanoyl-sn-glycerol 3-phosphate (13-methyl-tetradecanoyl, iso-C15) + CoA  (cytosol)
   Genes: (A17U_RS07965 or WP_001272796.1) or (A17U_RS12945 and A17U_RS00595)
   MetaNetX MNXR28665

113. isopentadecanoyl-1-acylglycerol-3-phosphate O-acyltransferase, EC 2.3.1.51
   1-isopentadecanoyl-sn-glycerol 3-phosphate (13-methyl-tetradecanoyl, iso-C15) + fa3coa,Iso-C15:0 CoA Isopentadecanoyl-CoA => CoA + H+ + 1,2-diisopentadecanoyl-sn-glycerol 3-phosphate (13-methyl-tetradecanoyl, iso-C15)  (cytosol)
   Genes: WP_001309817.1 or A17U_RS13130 or WP_000965722.1
   MetaNetX MNXR28674

114. isopentadecanoyl-phosphatidate cytidylyltransferase, EC 2.7.7.41
   CTP + H+ + 1,2-diisopentadecanoyl-sn-glycerol 3-phosphate (13-methyl-tetradecanoyl, iso-C15) => CDP-1,2-diisopentadecanoylglycerol (13-methyl-tetradecanoyl, iso-C15) + Diphosphate  (cytosol)
   Genes: A17U_RS21865 or A17U_RS05210 or WP_000922446.1
   MetaNetX MNXR80504

115. isopentadecanoyl-CDPdiacylglycerolsn-glycerol-3-phosphate 3-phosphatidyltransferase, EC 2.7.8.5
   CDP-1,2-diisopentadecanoylglycerol (13-methyl-tetradecanoyl, iso-C15) + Glycerol 3-phosphate => CMP + H+ + Phosphatidylglycerophosphate (13-methyltetradecanoyl, iso-C15)  (cytosol)
   Genes: A17U_RS21870 or WP_001160187.1 or A17U_RS19215
   MetaNetX MNXR28719

116. isopentadecanoyl-Phosphatidylglycerophosphate phosphohydrolase, EC 3.1.3.27
   H2O + Phosphatidylglycerophosphate (13-methyltetradecanoyl, iso-C15) => Phosphatidylglycerol (13-methyltetradecanoyl, iso-C15) + phosphate  (cytosol)
   Genes: (A17U_RS04065 or WP_000154043.1) or (WP_001256552.1 or A17U_RS22220)
   MetaNetX MNXR28725

117. isopentadecanoyl-CDPdiacylglycerol-serine O-phosphatidyltransferase, EC 2.7.8.8
   CDP-1,2-diisopentadecanoylglycerol (13-methyl-tetradecanoyl, iso-C15) + L-serine => CMP + H+ + Phosphatidylserine (13-methyl-tetradecanoyl, iso-C15)  (cytosol)
   Genes: A17U_RS15705
   MetaNetX MNXR28686

118. isopentadecanoyl-phosphatidylserine decarboxylase, EC 4.1.1.65
   H+ + Phosphatidylserine (13-methyl-tetradecanoyl, iso-C15) => CO2 + Phosphatidylethanolamine (13-methyl-tetradecanoyl, iso-C15)  (cytosol)
   Genes: A17U_RS07390
   MetaNetX MNXR28692

119. isohexadecanoyl-glycerol-3-phosphate O-acyltransferase, EC 2.3.1.15
   Glycerol 3-phosphate + H+ + fa6coa,Iso-C16:0 CoA Isohexadecanoyl-CoA => 1-isohexadecanoyl-sn-glycerol 3-phosphate (14-methyl-pentadecanoyl, iso-C16) + CoA  (cytosol)
   Genes: (A17U_RS07965 or WP_001272796.1) or (A17U_RS12945 and A17U_RS00595)
   MetaNetX MNXR28667

120. isohexadecanoyl-1-acylglycerol-3-phosphate O-acyltransferase, EC 2.3.1.51
   1-isohexadecanoyl-sn-glycerol 3-phosphate (14-methyl-pentadecanoyl, iso-C16) + fa6coa,Iso-C16:0 CoA Isohexadecanoyl-CoA => CoA + H+ + 1,2-diisohexadecanoyl-sn-glycerol 3-phosphate (14-methyl-pentadecanoyl, iso-C16)  (cytosol)
   Genes: WP_001309817.1 or WP_000965722.1 or A17U_RS13130
   MetaNetX MNXR28676

121. isohexadecanoyl-phosphatidate cytidylyltransferase, EC 2.7.7.41
   CTP + H+ + 1,2-diisohexadecanoyl-sn-glycerol 3-phosphate (14-methyl-pentadecanoyl, iso-C16) => CDP-1,2-diisohexadecanoylglycerol (14-methyl-pentadecanoyl, iso-C16) + Diphosphate  (cytosol)
   Genes: A17U_RS05210 or A17U_RS21865 or WP_000922446.1
   MetaNetX MNXR80506

122. isohexadecanoyl-CDPdiacylglycerolsn-glycerol-3-phosphate 3-phosphatidyltransferase, EC 2.7.8.5
   CDP-1,2-diisohexadecanoylglycerol (14-methyl-pentadecanoyl, iso-C16) + Glycerol 3-phosphate => CMP + H+ + Phosphatidylglycerophosphate (14-methylpentadecanoyl, iso-C16)  (cytosol)
   Genes: A17U_RS21870 or WP_001160187.1 or A17U_RS19215
   MetaNetX MNXR28721

123. isohexadecanoyl-Phosphatidylglycerophosphate phosphohydrolase, EC 3.1.3.27
   H2O + Phosphatidylglycerophosphate (14-methylpentadecanoyl, iso-C16) => Phosphatidylglycerol (14-methylpentadecanoyl, iso-C16) + phosphate  (cytosol)
   Genes: (WP_000154043.1 or A17U_RS04065) or (WP_001256552.1 or A17U_RS22220)
   MetaNetX MNXR28727

124. isohexadecanoyl-CDPdiacylglycerol-serine O-phosphatidyltransferase, EC 2.7.8.8
   CDP-1,2-diisohexadecanoylglycerol (14-methyl-pentadecanoyl, iso-C16) + L-serine => CMP + H+ + Phosphatidylserine (14-methyl-pentadecanoyl, iso-C16)  (cytosol)
   Genes: A17U_RS15705
   MetaNetX MNXR28688

125. isohexadecanoyl-phosphatidylserine decarboxylase, EC 4.1.1.65
   H+ + Phosphatidylserine (14-methyl-pentadecanoyl, iso-C16) => CO2 + Phosphatidylethanolamine (14-methyl-pentadecanoyl, iso-C16)  (cytosol)
   Genes: A17U_RS07390
   MetaNetX MNXR28694

126. isoheptadecanoyl-glycerol-3-phosphate O-acyltransferase, EC 2.3.1.15
   Glycerol 3-phosphate + fa11coa, Iso-C17:0 CoA Isoheptadecanoyl-CoA => 1-isoheptadecanoyl-sn-glycerol 3-phosphate (15-methyl-hexadecanoyl, iso-C17) + CoA  (cytosol)
   Genes: (A17U_RS07965 or WP_001272796.1) or (A17U_RS12945 and A17U_RS00595)
   MetaNetX MNXR28662

127. isoheptadecanoyl-1-acylglycerol-3-phosphate O-acyltransferase, EC 2.3.1.51
   1-isoheptadecanoyl-sn-glycerol 3-phosphate (15-methyl-hexadecanoyl, iso-C17) + fa11coa, Iso-C17:0 CoA Isoheptadecanoyl-CoA => CoA + 1,2-diisoheptadecanoyl-sn-glycerol 3-phosphate (15-methyl-hexadecanoyl, iso-C17)  (cytosol)
   Genes: WP_001309817.1 or A17U_RS13130 or WP_000965722.1
   MetaNetX MNXR28672

128. isoheptadecanoyl-phosphatidate cytidylyltransferase, EC 2.7.7.41
   CTP + H+ + 1,2-diisoheptadecanoyl-sn-glycerol 3-phosphate (15-methyl-hexadecanoyl, iso-C17) => CDP-1,2-diisoheptadecanoylglycerol (15-methyl-hexadecanoyl, iso-C17) + Diphosphate  (cytosol)
   Genes: A17U_RS21865 or A17U_RS05210 or WP_000922446.1
   MetaNetX MNXR80501

129. isoheptadecanoyl-CDPdiacylglycerolsn-glycerol-3-phosphate 3-phosphatidyltransferase, EC 2.7.8.5
   CDP-1,2-diisoheptadecanoylglycerol (15-methyl-hexadecanoyl, iso-C17) + Glycerol 3-phosphate => CMP + H+ + Phosphatidylglycerophosphate (15-methyl-hexadecanoyl, iso-C17)  (cytosol)
   Genes: A17U_RS21870 or WP_001160187.1 or A17U_RS19215
   MetaNetX MNXR28716

130. isoheptadecanoyl-Phosphatidylglycerophosphate phosphohydrolase, EC 3.1.3.27
   H2O + Phosphatidylglycerophosphate (15-methyl-hexadecanoyl, iso-C17) => Phosphatidylglycerol (15-methyl-hexadecanoyl, iso-C17) + phosphate  (cytosol)
   Genes: (A17U_RS04065 or WP_000154043.1) or (WP_001256552.1 or A17U_RS22220)
   MetaNetX MNXR28722

131. isoheptadecanoyl-CDPdiacylglycerol-serine O-phosphatidyltransferase, EC 2.7.8.8
   CDP-1,2-diisoheptadecanoylglycerol (15-methyl-hexadecanoyl, iso-C17) + L-serine => CMP + H+ + Phosphatidylserine (15-methyl-hexadecanoyl, iso-C17)  (cytosol)
   Genes: A17U_RS15705
   MetaNetX MNXR28683

132. isoheptadecanoyl-phosphatidylserine decarboxylase, EC 4.1.1.65
   H+ + Phosphatidylserine (15-methyl-hexadecanoyl, iso-C17) => CO2 + Phosphatidylethanolamine (15-methyl-hexadecanoyl, iso-C17)  (cytosol)
   Genes: A17U_RS07390
   MetaNetX MNXR28689

133. Glycerol-3-Phosphate Dehydrogenase (NAD), EC 1.1.1.94
   Glycerol 3-phosphate + NAD+ <=> Dihydroxyacetone phosphate + H+ + NADH  (cytosol)
   Genes: A17U_RS10130 or A17U_RS10130
   MetaNetX MNXR2438

134. Alkaline Phosphatase, EC 3.1.3.1
   Dihydroxyacetone phosphate + H2O => glycerone + phosphate  (cytosol)
   Genes: (A17U_RS04240 or WP_000814390.1) or WP_000114248.1
   MetaNetX MNXR662

135. Acyl-CoA:glycerone-phosphate O-acyltransferase
   Acyl coenzyme A + Dihydroxyacetone phosphate <=> 1-acylglycerone 3-phosphate(2-) + CoA + H+  (cytosol)
   Genes: A17U_RS08135 or WP_001122787.1

136. glycerol-3-phosphate dehydrogenase (NADP), EC 1.1.1.94
   Glycerol 3-phosphate + NADP+ => Dihydroxyacetone phosphate + H+ + NADPH  (cytosol)
   Genes: A17U_RS10130 or A17U_RS10130
   Rhea 11099; KEGG R00844; MetaNetX MNXR99877

137. glycerol-3-phosphate dehydrogenase (ubiquinone-8), EC 1.1.99.5
   Glycerol 3-phosphate + Ubiquinone-8 => Dihydroxyacetone phosphate + Ubiquinol-8  (cytosol)
   Genes: WP_000448129.1
   MetaNetX MNXR69074

138. glycerol-3-phosphate dehydrogenase (menaquinone-8), EC 1.1.99.5
   Glycerol 3-phosphate + Menaquinone 8 => Dihydroxyacetone phosphate + Menaquinol 8  (cytosol)
   Genes: A17U_RS11280 or (A17U_RS17545 and (A17U_RS17540 or WP_001209956.1))
   MetaNetX MNXR26706

139. glycerol-3-phosphate dehydrogenase (demethylmenaquinone-8), EC 1.1.99.5
   2-Demethylmenaquinone 8 + Glycerol 3-phosphate => 2-Demethylmenaquinol 8 + Dihydroxyacetone phosphate  (cytosol)
   Genes: A17U_RS11280 or ((A17U_RS17540 or WP_001209956.1) and A17U_RS17545)
   MetaNetX MNXR69075

140. glycerol 3 phosphate dehydrogenase FAD irreversible
   FAD + Glycerol 3-phosphate => Dihydroxyacetone phosphate + FADH2  (cytosol)
   Genes: (WP_001209956.1 or A17U_RS17540) or A17U_RS11280 or A17U_RS17545 or WP_000448129.1

141. Phosphatidylserine syntase (n-C14:0), EC 2.7.8.8
   CDP-1,2-ditetradecanoylglycerol + L-serine => CMP + H+ + phosphatidylserine (ditetradecanoyl, n-C14:0)  (cytosol)
   Genes: A17U_RS15705
   MetaNetX MNXR69813

142. Phosphatidylserine decarboxylase (n-C14:0), EC 4.1.1.65
   H+ + phosphatidylserine (ditetradecanoyl, n-C14:0) => CO2 + phosphatidylethanolamine (ditetradecanoyl, n-C14:0)  (cytosol)
   Genes: A17U_RS07390
   MetaNetX MNXR69802

143. N-Acyl-L-amino-acid amidohydrolase
   N-Acyl-L-amino acid + H2O <=> R total + H+ + L-2-Amino acid  (cytosol)
   Genes: WP_001277792.1

144. 6-carboxyhexanoate-CoA ligase, EC 6.2.1.14
   ATP + CoA + Pimelate => AMP + Pimeloyl-CoA + Diphosphate  (cytosol)
   MetaNetX MNXR1141

145. diacylglycerol kinase (n-C12:0), EC 2.7.1.107
   1,2-Diacyl-sn-glycerol (didodecanoyl, n-C12:0) + ATP => ADP + H+ + 1,2-didodecanoyl-sn-glycerol 3-phosphate  (cytosol)
   Genes: WP_000002913.1 or A17U_RS07960
   MetaNetX MNXR94179

146. diacylglycerol kinase (n-C14:0), EC 2.7.1.107
   1,2-Diacyl-sn-glycerol (ditetradecanoyl, n-C14:0) + ATP => ADP + H+ + 1,2-ditetradecanoyl-sn-glycerol 3-phosphate  (cytosol)
   Genes: A17U_RS07960 or WP_000002913.1
   MetaNetX MNXR94180

147. diacylglycerol kinase (n-C14:1), EC 2.7.1.107
   1,2-Diacyl-sn-glycerol (ditetradec-7-enoyl, n-C14:1) + ATP => ADP + H+ + 1,2-ditetradec-7-enoyl-sn-glycerol 3-phosphate  (cytosol)
   Genes: A17U_RS07960 or WP_000002913.1
   MetaNetX MNXR94181

148. diacylglycerol kinase (n-C16:0), EC 2.7.1.107
   1,2-Diacyl-sn-glycerol (dihexadecanoyl, n-C16:0) + ATP => ADP + H+ + 1,2-dihexadecanoyl-sn-glycerol 3-phosphate  (cytosol)
   Genes: WP_000002913.1 or A17U_RS07960
   MetaNetX MNXR82117

149. diacylglycerol kinase (n-C16:1), EC 2.7.1.107
   1,2-Diacyl-sn-glycerol (dihexadec-9-enoyl, n-C16:1) + ATP => ADP + H+ + 1,2-dihexadec-9-enoyl-sn-glycerol 3-phosphate  (cytosol)
   Genes: A17U_RS07960 or WP_000002913.1
   MetaNetX MNXR94182

150. diacylglycerol kinase (n-C18:0), EC 2.7.1.107
   1,2-Diacyl-sn-glycerol (dioctadecanoyl, n-C18:0) + ATP => ADP + H+ + 1,2-dioctadecanoyl-sn-glycerol 3-phosphate  (cytosol)
   Genes: WP_000002913.1 or A17U_RS07960
   MetaNetX MNXR94183

151. diacylglycerol kinase (n-C18:1), EC 2.7.1.107
   1,2-Diacyl-sn-glycerol (dioctadec-11-enoyl, n-C18:1) + ATP => ADP + H+ + 1,2-dioctadec-11-enoyl-sn-glycerol 3-phosphate  (cytosol)
   Genes: A17U_RS07960 or WP_000002913.1
   MetaNetX MNXR94184

152. Ethanolamine-Phosphate Cytidylyltransferase, EC 2.7.7.14
   (2-Aminoethyl)phosphonate + CTP + H+ => CMP-2-aminoethylphosphonate + Diphosphate  (cytosol)
   Genes: A17U_RS02715

153. Glycerophosphodiester Phosphodiesterase (Glycerophosphocholine), EC 3.1.4.2, 3.1.4.46
   sn-Glycero-3-phosphocholine + H2O => Choline + Glycerol 3-phosphate + H+  (cytosol)
   Genes: (WP_000779113.1 or WP_000073586.1 or A17U_RS11150) or A17U_RS17555
   Rhea 16064; KEGG R01030; MetaNetX MNXR100410

154. Choline dehydrogenase (NADP)
   Choline + NADP+ <=> betaine aldehyde + H+ + NADPH  (cytosol)
   Genes: WP_001058802.1 or WP_000645191.1 or WP_001362455.1 or A17U_RS06880 or A17U_RS22410 or A17U_RS21500 or A17U_RS04475 or A17U_RS10230

155. Phosphatidylcholine:Sterol O-Acyltransferase, EC 2.3.1.43
   cholesterol + Phosphatidylcholine => lysophosphatidylcholine + cholesterol ester  (cytosol)
   Genes: A17U_RS02090 or WP_000118805.1 or WP_000524970.1
   Rhea 21207; KEGG R02114

156. Lysolecithin 2,3-acylmutase
   2-Acyl-Sn-Glycero-3-Phosphocholine <=> lysophosphatidylcholine  (cytosol)
   Genes: A17U_RS12380 or WP_000071137.1

157. anteisoheptadecanoyl-Diacylglycerol kinase, EC 2.7.1.107
   1,2-Dianteisoheptadecanoyl-sn-glycerol + ATP => ADP + H+ + 1,2-dianteisoheptadecanoyl-sn-glycerol 3-phosphate (14-methyl-hexadecanoyl, anteiso-C17)  (cytosol)
   Genes: A17U_RS07960 or WP_000002913.1
   MetaNetX MNXR28711

158. anteisopentadecanoyl-Diacylglycerol kinase, EC 2.7.1.107
   1,2-Dianteisopentadecanoyl-sn-glycerol + ATP => ADP + H+ + 1,2-dianteisopentadecanoyl-sn-glycerol 3-phosphate (12-methyl-tetradecanoyl, anteiso-C15)  (cytosol)
   Genes: A17U_RS07960 or WP_000002913.1
   MetaNetX MNXR28714

159. isoheptadecanoyl-Diacylglycerol kinase, EC 2.7.1.107
   1,2-Diisoheptadecanoyl-sn-glycerol + ATP => ADP + H+ + 1,2-diisoheptadecanoyl-sn-glycerol 3-phosphate (15-methyl-hexadecanoyl, iso-C17)  (cytosol)
   Genes: WP_000002913.1 or A17U_RS07960
   MetaNetX MNXR28710

160. isohexadecanoyl-Diacylglycerol kinase, EC 2.7.1.107
   1,2-Diisohexadecanoyl-sn-glycerol + ATP => ADP + H+ + 1,2-diisohexadecanoyl-sn-glycerol 3-phosphate (14-methyl-pentadecanoyl, iso-C16)  (cytosol)
   Genes: WP_000002913.1 or A17U_RS07960
   MetaNetX MNXR28715

161. isopentadecanoyl-Diacylglycerol kinase, EC 2.7.1.107
   1,2-Diisopentadecanoyl-sn-glycerol + ATP => ADP + H+ + 1,2-diisopentadecanoyl-sn-glycerol 3-phosphate (13-methyl-tetradecanoyl, iso-C15)  (cytosol)
   Genes: WP_000002913.1 or A17U_RS07960
   MetaNetX MNXR28713

162. isotetradecanoyl-Diacylglycerol kinase, EC 2.7.1.107
   1,2-Diisotetradecanoyl-sn-glycerol + ATP => ADP + H+ + 1,2-diisotetradecanoyl-sn-glycerol 3-phosphate (12-methyl-tridecanoyl, iso-C14)  (cytosol)
   Genes: A17U_RS07960 or WP_000002913.1
   MetaNetX MNXR28712

163. Lysophospholipase L1 (2-acylglycerophosphoethanolamine, n-C12:0), EC 3.1.1.5
   1-Acyl-sn-glycero-3-phosphoethanolamine (n-C12:0) + H2O => laurate + sn-Glycero-3-phosphoethanolamine + H+  (cytosol)
   Genes: WP_000487648.1 or A17U_RS09045
   MetaNetX MNXR94194

164. Glycerophosphodiester phosphodiesterase (Glycerophosphoethanolamine), EC 3.1.4.46
   sn-Glycero-3-phosphoethanolamine + H2O => Ethanolamine + Glycerol 3-phosphate + H+  (cytosol)
   Genes: (A17U_RS11150 or WP_000073586.1 or WP_000779113.1) or A17U_RS17555
   MetaNetX MNXR2803

165. Lysophospholipase L1 (2-acylglycerophosphoethanolamine, n-C14:0), EC 3.1.1.5
   1-Acyl-sn-glycero-3-phosphoethanolamine (n-C14:0) + H2O => sn-Glycero-3-phosphoethanolamine + H+ + tetradecanoate (n-C14:0)  (cytosol)
   Genes: WP_000487648.1 or A17U_RS09045
   MetaNetX MNXR3277

166. Lysophospholipase L1 (2-acylglycerophosphoethanolamine, n-C14:1), EC 3.1.1.5
   1-Acyl-sn-glycero-3-phosphoethanolamine (n-C14:1) + H2O => sn-Glycero-3-phosphoethanolamine + H+ + tetradecenoate (n-C14:1)  (cytosol)
   Genes: A17U_RS09045 or WP_000487648.1
   MetaNetX MNXR94195

167. Lysophospholipase L1 (2-acylglycerophosphoethanolamine, n-C16:0), EC 3.1.1.5
   1-Acyl-sn-glycero-3-phosphoethanolamine (n-C16:0) + H2O => sn-Glycero-3-phosphoethanolamine + H+ + Hexadecanoate (n-C16:0)  (cytosol)
   Genes: A17U_RS09045 or WP_000487648.1
   MetaNetX MNXR3279

168. Lysophospholipase L1 (2-acylglycerophosphoethanolamine, n-C16:1), EC 3.1.1.5
   1-Acyl-sn-glycero-3-phosphoethanolamine (n-C16:1) + H2O => sn-Glycero-3-phosphoethanolamine + H+ + Hexadecenoate (n-C16:1)  (cytosol)
   Genes: WP_000487648.1 or A17U_RS09045
   MetaNetX MNXR94196

169. Lysophospholipase L1 (2-acylglycerophosphoethanolamine, n-C18:0), EC 3.1.1.5
   1-Acyl-sn-glycero-3-phosphoethanolamine (n-C18:0) + H2O => sn-Glycero-3-phosphoethanolamine + H+ + octadecanoate (n-C18:0)  (cytosol)
   Genes: A17U_RS09045 or WP_000487648.1
   MetaNetX MNXR80382

170. Lysophospholipase L1 (2-acylglycerophosphoethanolamine, n-C18:1), EC 3.1.1.5
   1-Acyl-sn-glycero-3-phosphoethanolamine (n-C18:1) + H2O => sn-Glycero-3-phosphoethanolamine + H+ + octadecenoate (n-C18:1)  (cytosol)
   Genes: WP_000487648.1 or A17U_RS09045
   MetaNetX MNXR80383

171. Lysophospholipase L1 (2-acylglycerophosphoglycerol, n-C12:0), EC 3.1.1.5
   1-Acyl-sn-glycero-3-phosphoglycerol (n-C12:0) + H2O => laurate + Glycerophosphoglycerol + H+  (cytosol)
   Genes: WP_000487648.1 or A17U_RS09045
   MetaNetX MNXR94197

172. Glycerophosphodiester phosphodiesterase (Glycerophosphoglycerol), EC 3.1.4.46
   Glycerophosphoglycerol + H2O => Glycerol 3-phosphate + Glycerol + H+  (cytosol)
   Genes: (WP_000779113.1 or WP_000073586.1 or A17U_RS11150) or A17U_RS17555
   MetaNetX MNXR69183

173. Lysophospholipase L1 (2-acylglycerophosphoglycerol, n-C14:0), EC 3.1.1.5
   1-Acyl-sn-glycero-3-phosphoglycerol (n-C14:0) + H2O => Glycerophosphoglycerol + H+ + tetradecanoate (n-C14:0)  (cytosol)
   Genes: WP_000487648.1 or A17U_RS09045
   MetaNetX MNXR94198

174. Lysophospholipase L1 (2-acylglycerophosphoglycerol, n-C14:1), EC 3.1.1.5
   1-Acyl-sn-glycero-3-phosphoglycerol (n-C14:1) + H2O => Glycerophosphoglycerol + H+ + tetradecenoate (n-C14:1)  (cytosol)
   Genes: WP_000487648.1 or A17U_RS09045
   MetaNetX MNXR94199

175. Lysophospholipase L1 (2-acylglycerophosphoglycerol, n-C16:0), EC 3.1.1.5
   1-Acyl-sn-glycero-3-phosphoglycerol (n-C16:0) + H2O => Glycerophosphoglycerol + H+ + Hexadecanoate (n-C16:0)  (cytosol)
   Genes: A17U_RS09045 or WP_000487648.1
   MetaNetX MNXR94200

176. Lysophospholipase L1 (2-acylglycerophosphoglycerol, n-C16:1), EC 3.1.1.5
   1-Acyl-sn-glycero-3-phosphoglycerol (n-C16:1) + H2O => Glycerophosphoglycerol + H+ + Hexadecenoate (n-C16:1)  (cytosol)
   Genes: WP_000487648.1 or A17U_RS09045
   MetaNetX MNXR94201

177. Lysophospholipase L1 (2-acylglycerophosphoglycerol, n-C18:0), EC 3.1.1.5
   1-Acyl-sn-glycero-3-phosphoglycerol (n-C18:0) + H2O => Glycerophosphoglycerol + H+ + octadecanoate (n-C18:0)  (cytosol)
   Genes: WP_000487648.1 or A17U_RS09045
   MetaNetX MNXR94202

178. Lysophospholipase L1 (2-acylglycerophosphoglycerol, n-C18:1), EC 3.1.1.5
   1-Acyl-sn-glycero-3-phosphoglycerol (n-C18:1) + H2O => Glycerophosphoglycerol + H+ + octadecenoate (n-C18:1)  (cytosol)
   Genes: WP_000487648.1 or A17U_RS09045
   MetaNetX MNXR69346

179. Lysophospholipase L2 (2-acylglycerophosphotidate, n-C12:0), EC 3.1.1.5
   2-dodecanoyl-sn-glycerol 3-phosphate + H2O => laurate + Glycerol 3-phosphate + 2 H+  (cytosol)
   Genes: A17U_RS09045 or WP_000487648.1
   MetaNetX MNXR69347

180. Lysophospholipase L2 (2-acylglycerophosphotidate, n-C14:0), EC 3.1.1.5
   2-tetradecanoyl-sn-glycerol 3-phosphate + H2O => Glycerol 3-phosphate + 2 H+ + tetradecanoate (n-C14:0)  (cytosol)
   Genes: A17U_RS09045 or WP_000487648.1
   MetaNetX MNXR69348

181. Lysophospholipase L2 (2-acylglycerophosphotidate, n-C14:1), EC 3.1.1.5
   2-tetradec-7-enoyl-sn-glycerol 3-phosphate + H2O => Glycerol 3-phosphate + 2 H+ + tetradecenoate (n-C14:1)  (cytosol)
   Genes: WP_000487648.1 or A17U_RS09045
   MetaNetX MNXR69349

182. Lysophospholipase L2 (2-acylglycerophosphotidate, n-C16:0), EC 3.1.1.5
   2-hexadecanoyl-sn-glycerol 3-phosphate + H2O => Glycerol 3-phosphate + 2 H+ + Hexadecanoate (n-C16:0)  (cytosol)
   Genes: WP_000487648.1 or A17U_RS09045
   MetaNetX MNXR83224

183. Lysophospholipase L2 (2-acylglycerophosphotidate, n-C16:1), EC 3.1.1.5
   2-hexadec-9-enoyl-sn-glycerol 3-phosphate + H2O => Glycerol 3-phosphate + 2 H+ + Hexadecenoate (n-C16:1)  (cytosol)
   Genes: WP_000487648.1 or A17U_RS09045
   MetaNetX MNXR80385

184. Lysophospholipase L2 (2-acylglycerophosphotidate, n-C18:0), EC 3.1.1.5
   2-octadecanoyl-sn-glycerol 3-phosphate + H2O => Glycerol 3-phosphate + 2 H+ + octadecanoate (n-C18:0)  (cytosol)
   Genes: WP_000487648.1 or A17U_RS09045
   MetaNetX MNXR83225

185. Lysophospholipase L2 (2-acylglycerophosphotidate, n-C18:1), EC 3.1.1.5
   2-octadec-11-enoyl-sn-glycerol 3-phosphate + H2O => Glycerol 3-phosphate + 2 H+ + octadecenoate (n-C18:1)  (cytosol)
   Genes: WP_000487648.1 or A17U_RS09045
   MetaNetX MNXR69352

186. Lysophospholipase L2 (2-acylglycerophosphoethanolamine, n-C12:0), EC 3.1.1.5
   2-Acyl-sn-glycero-3-phosphoethanolamine (n-C12:0) + H2O => laurate + sn-Glycero-3-phosphoethanolamine + H+  (cytosol)
   Genes: A17U_RS09045 or WP_000487648.1
   MetaNetX MNXR94217

187. Lysophospholipase L2 (2-acylglycerophosphoethanolamine, n-C14:0), EC 3.1.1.5
   2-Acyl-sn-glycero-3-phosphoethanolamine (n-C14:0) + H2O => sn-Glycero-3-phosphoethanolamine + H+ + tetradecanoate (n-C14:0)  (cytosol)
   Genes: WP_000487648.1 or A17U_RS09045
   MetaNetX MNXR3312

188. Lysophospholipase L2 (2-acylglycerophosphoethanolamine, n-C14:1), EC 3.1.1.5
   2-Acyl-sn-glycero-3-phosphoethanolamine (n-C14:1) + H2O => sn-Glycero-3-phosphoethanolamine + H+ + tetradecenoate (n-C14:1)  (cytosol)
   Genes: A17U_RS09045 or WP_000487648.1
   MetaNetX MNXR94218

189. Lysophospholipase L2 (2-acylglycerophosphoethanolamine, n-C16:0), EC 3.1.1.5
   2-Acyl-sn-glycero-3-phosphoethanolamine (n-C16:0) + H2O => sn-Glycero-3-phosphoethanolamine + H+ + Hexadecanoate (n-C16:0)  (cytosol)
   Genes: A17U_RS09045 or WP_000487648.1
   MetaNetX MNXR69370

190. Lysophospholipase L2 (2-acylglycerophosphoethanolamine, n-C16:1), EC 3.1.1.5
   2-Acyl-sn-glycero-3-phosphoethanolamine (n-C16:1) + H2O => sn-Glycero-3-phosphoethanolamine + H+ + Hexadecenoate (n-C16:1)  (cytosol)
   Genes: WP_000487648.1 or A17U_RS09045
   MetaNetX MNXR94219

191. Lysophospholipase L2 (2-acylglycerophosphoethanolamine, n-C18:0), EC 3.1.1.5
   2-Acyl-sn-glycero-3-phosphoethanolamine (n-C18:0) + H2O => sn-Glycero-3-phosphoethanolamine + H+ + octadecanoate (n-C18:0)  (cytosol)
   Genes: WP_000487648.1 or A17U_RS09045
   MetaNetX MNXR69371

192. Lysophospholipase L2 (2-acylglycerophosphoethanolamine, n-C18:1), EC 3.1.1.5
   2-Acyl-sn-glycero-3-phosphoethanolamine (n-C18:1) + H2O => sn-Glycero-3-phosphoethanolamine + H+ + octadecenoate (n-C18:1)  (cytosol)
   Genes: A17U_RS09045 or WP_000487648.1
   MetaNetX MNXR94220

193. Lysophospholipase L2 (2-acylglycerophosphoglycerol, n-C12:0), EC 3.1.1.5
   2-Acyl-sn-glycero-3-phosphoglycerol (n-C12:0) + H2O => laurate + Glycerophosphoglycerol + H+  (cytosol)
   Genes: A17U_RS09045 or WP_000487648.1
   MetaNetX MNXR94221

194. Lysophospholipase L2 (2-acylglycerophosphoglycerol, n-C14:0), EC 3.1.1.5
   2-Acyl-sn-glycero-3-phosphoglycerol (n-C14:0) + H2O => Glycerophosphoglycerol + H+ + tetradecanoate (n-C14:0)  (cytosol)
   Genes: WP_000487648.1 or A17U_RS09045
   MetaNetX MNXR94222

195. Lysophospholipase L2 (2-acylglycerophosphoglycerol, n-C14:1), EC 3.1.1.5
   2-Acyl-sn-glycero-3-phosphoglycerol (n-C14:1) + H2O => Glycerophosphoglycerol + H+ + tetradecenoate (n-C14:1)  (cytosol)
   Genes: A17U_RS09045 or WP_000487648.1
   MetaNetX MNXR94223

196. Lysophospholipase L2 (2-acylglycerophosphoglycerol, n-C16:0), EC 3.1.1.5
   2-Acyl-sn-glycero-3-phosphoglycerol (n-C16:0) + H2O => Glycerophosphoglycerol + H+ + Hexadecanoate (n-C16:0)  (cytosol)
   Genes: WP_000487648.1 or A17U_RS09045
   MetaNetX MNXR94224

197. Lysophospholipase L2 (2-acylglycerophosphoglycerol, n-C16:1), EC 3.1.1.5
   2-Acyl-sn-glycero-3-phosphoglycerol (n-C16:1) + H2O => Glycerophosphoglycerol + H+ + Hexadecenoate (n-C16:1)  (cytosol)
   Genes: A17U_RS09045 or WP_000487648.1
   MetaNetX MNXR94225

198. Lysophospholipase L2 (2-acylglycerophosphoglycerol, n-C18:0), EC 3.1.1.5
   2-Acyl-sn-glycero-3-phosphoglycerol (n-C18:0) + H2O => Glycerophosphoglycerol + H+ + octadecanoate (n-C18:0)  (cytosol)
   Genes: WP_000487648.1 or A17U_RS09045
   MetaNetX MNXR94226

199. Lysophospholipase L2 (2-acylglycerophosphoglycerol, n-C18:1), EC 3.1.1.5
   2-Acyl-sn-glycero-3-phosphoglycerol (n-C18:1) + H2O => Glycerophosphoglycerol + H+ + octadecenoate (n-C18:1)  (cytosol)
   Genes: A17U_RS09045 or WP_000487648.1
   MetaNetX MNXR94227

200. Serine-phosphoethanolamine ethanolaminephosphohydrolase
   H2O + Serine phosphoethanolamine <=> O-phosphonatoethanaminium(1-) + H+ + L-serine  (cytosol)
   Genes: A17U_RS13065

201. Phosphoethanolamine Cytidyltransferase, EC 2.7.7.14
   CTP + O-phosphonatoethanaminium(1-) + H+ => CDP-ethanolamine(1-) + Diphosphate  (cytosol)
   Genes: A17U_RS02715
   Rhea 24595; KEGG R02038; MetaNetX MNXR102498

202. Alkyl Acylglycerol Phosphoethanolamine Transferase
   1-alkyl 2-acylglycerol + CDP-ethanolamine(1-) + H+ => 1-alkyl 2-acylglycerol 3-phosphoethanolamine + CMP + H2O  (cytosol)
   Genes: WP_000964122.1 or A17U_RS05630

203. S-Adenosyl-L-Methionine:Ethanolamine-Phosphate N-Methyltransferase, EC 2.1.1.103
   S-Adenosyl-L-methionine + O-phosphonatoethanaminium(1-) <=> N-methylethanolaminium phosphate(1-) + S-Adenosyl-L-homocysteine + H+  (cytosol)
   Genes: WP_001547046.1
   KEGG R02037; MetaNetX MNXR105345

204. CTP:N-methylethanolamine-phosphate cytidylyltransferase
   N-methylethanolaminium phosphate(1-) + CTP + H+ <=> CDP-N-methylethanolamine + Diphosphate  (cytosol)
   Genes: A17U_RS14995 or WP_000246141.1